Male whole body metabolic reconstruction, Harvetta. (Digital-Metabolic-Twin-Centre/gpuGEM): Transport, extracellular (part 80 of 94)
Organism: Homo sapiens
17797 reactions and 281 genes.

- Demethylated antipyrine [bpL] ⇌ Demethylated antipyrine [cytosol]. Transport of Demethylated Antipyrine (Liver), no gene assigned.
- "2,6 Dimethylheptanoyl carnitine" [cytosol] ⇌ "2,6 Dimethylheptanoyl carnitine" [extracellular space]. "Transport of 2, 6 Dimethylheptanoyl Carnitine, Extracellular", no gene assigned. MetaNetX MNXR97522.
- Hydroxylated Ebastine [extracellular space] ⇌ Hydroxylated Ebastine [cytosol]. Transport of Hydroxylated Ebastine, no gene assigned. MetaNetX MNXR97869.
- Hydroxylated Ebastine [bpL] ⇌ Hydroxylated Ebastine [cytosol]. Transport of Hydroxylated Ebastine (Liver), no gene assigned.
- "Cis-8,11,14,17-Eicosatetraenoic acid" [extracellular space] ⇌ "Cis-8,11,14,17-Eicosatetraenoic acid" [cytosol]. Transport of Omega-3-Arachidonic Acid (Diffusion), no gene assigned. MetaNetX MNXR97912.
- "Cis-8,11,14,17-Eicosatetraenoic acid" [bpL] ⇌ "Cis-8,11,14,17-Eicosatetraenoic acid" [cytosol]. Transport of Omega-3-Arachidonic Acid (Diffusion) (Liver), no gene assigned.
- Hydrogen peroxide [extracellular space] ⇌ Hydrogen peroxide [cytosol]. Hydrogen Peroxide Transport via Diffusion, no gene assigned. MetaNetX MNXR98640.
- Hexacosanoic acid [extracellular space] ⇌ Hexacosanoic acid [cytosol]. Fatty Acid Transport via Diffusion, no gene assigned. MetaNetX MNXR99122.
- Hexacosanoic acid [bpL] ⇌ Hexacosanoic acid [cytosol]. Fatty Acid Transport via Diffusion (Liver), no gene assigned.
- Heptadecanoic acid [extracellular space] ⇌ Heptadecanoic acid [cytosol]. Fatty Acid Transport via Diffusion, no gene assigned. MetaNetX MNXR100688.
- Heptadecanoic acid [bpL] ⇌ Heptadecanoic acid [cytosol]. Fatty Acid Transport via Diffusion (Liver), no gene assigned.
- Phytanic acid [extracellular space] ⇌ Phytanic acid [cytosol]. Fatty Acid Transport via Diffusion, no gene assigned. MetaNetX MNXR102660.
- Phytanic acid [bpL] ⇌ Phytanic acid [cytosol]. Fatty Acid Transport via Diffusion (Liver), no gene assigned.
- Pentadecanoic acid [extracellular space] ⇌ Pentadecanoic acid [cytosol]. Fatty Acid Transport via Diffusion, no gene assigned. MetaNetX MNXR103325.
- Pentadecanoic acid [bpL] ⇌ Pentadecanoic acid [cytosol]. Fatty Acid Transport via Diffusion (Liver), no gene assigned.
- Sphinganine 1-phosphate [cytosol] ⇌ Sphinganine 1-phosphate [extracellular space]. "Transport of (2S,3R)-2-Azaniumyl-3-Hydroxyoctadecyl Phosphate", no gene assigned. MetaNetX MNXR104482.
- "6,9,12,15,18,21-Tetracosahexaenoic acid" [extracellular space] ⇌ "6,9,12,15,18,21-Tetracosahexaenoic acid" [cytosol]. Fatty Acid Transport via Diffusion, no gene assigned. MetaNetX MNXR104783.
- "6,9,12,15,18,21-Tetracosahexaenoic acid" [bpL] ⇌ "6,9,12,15,18,21-Tetracosahexaenoic acid" [cytosol]. Fatty Acid Transport via Diffusion (Liver), no gene assigned.
- "9Z,12Z,15Z,18Z,21Z-Tetracosapentaenoic Acid" [extracellular space] ⇌ "9Z,12Z,15Z,18Z,21Z-Tetracosapentaenoic Acid" [cytosol]. Fatty Acid Transport via Diffusion, no gene assigned. MetaNetX MNXR104787.
- "9Z,12Z,15Z,18Z,21Z-Tetracosapentaenoic Acid" [bpL] ⇌ "9Z,12Z,15Z,18Z,21Z-Tetracosapentaenoic Acid" [cytosol]. Fatty Acid Transport via Diffusion (Liver), no gene assigned.
- "6Z,9Z,12Z,15Z,18Z-Tetracosapentaenoic Acid" [extracellular space] ⇌ "6Z,9Z,12Z,15Z,18Z-Tetracosapentaenoic Acid" [cytosol]. Fatty Acid Transport via Diffusion, no gene assigned. MetaNetX MNXR104791.
- "6Z,9Z,12Z,15Z,18Z-Tetracosapentaenoic Acid" [bpL] ⇌ "6Z,9Z,12Z,15Z,18Z-Tetracosapentaenoic Acid" [cytosol]. Fatty Acid Transport via Diffusion (Liver), no gene assigned.
- "9Z,12Z,15Z,18Z-Tetracosatetraenoic Acid" [extracellular space] ⇌ "9Z,12Z,15Z,18Z-Tetracosatetraenoic Acid" [cytosol]. Fatty Acid Transport via Diffusion, no gene assigned. MetaNetX MNXR104795.
- "9Z,12Z,15Z,18Z-Tetracosatetraenoic Acid" [bpL] ⇌ "9Z,12Z,15Z,18Z-Tetracosatetraenoic Acid" [cytosol]. Fatty Acid Transport via Diffusion (Liver), no gene assigned.
- Triiodothyronine Sulfate [cytosol] → Triiodothyronine Sulfate [extracellular space]. Triiodothyronine Sulfate Transport (Diffusion), no gene assigned. MetaNetX MNXR104936.
- Vaccenic acid [extracellular space] ⇌ Vaccenic acid [cytosol]. Fatty Acid Transport via Diffusion, no gene assigned. MetaNetX MNXR105180.
- Vaccenic acid [bpL] ⇌ Vaccenic acid [cytosol]. Fatty Acid Transport via Diffusion (Liver), no gene assigned.
- Vitamin D3 [cytosol] → Vitamin D3 [extracellular space]. Vitamin D3 Release, no gene assigned. MetaNetX MNXR105203.
- W Hydroxytestosterone [cytosol] ⇌ W Hydroxytestosterone [extracellular space]. Omega Hydroxy Testosterone Transport, no gene assigned. MetaNetX MNXR105221.
- Phosphorylcholine [extracellular space] ⇌ Phosphorylcholine [cytosol]. Transport of Choline Phosphate, no gene assigned.
- Phosphorylcholine [bpL] ⇌ Phosphorylcholine [cytosol]. Transport of Choline Phosphate (Liver), no gene assigned.
- Xanthosine [extracellular space] ⇌ Xanthosine [cytosol]. Transport of Xanthosine, no gene assigned.
- Xanthosine [bpL] ⇌ Xanthosine [cytosol]. Transport of Xanthosine, no gene assigned.
- (2R)-2-Hydroxy-3-(phosphonatooxy)propanoate [extracellular space] ⇌ (2R)-2-Hydroxy-3-(phosphonatooxy)propanoate [cytosol]. Transport of 3-Phospho-D-Glycerate, no gene assigned.
- Sodium [cytosol] + Propionylcarnitine [cytosol] → Sodium [extracellular space] + Propionylcarnitine [extracellular space]. Transport of O-Propanoylcarnitine, encoded by SLC22A5.
- Sodium [cytosol] + Linoleyl carnitine [cytosol] ⇌ Sodium [extracellular space] + Linoleyl carnitine [extracellular space]. "Transport of Linoleyl Carnitine, Sodium Symport", no gene assigned.
- N-Acetylornithine [cytosol] ⇌ N-Acetylornithine [extracellular space]. Diffusion of N(2)-Acetyl-L-Ornithine, no gene assigned.
- N-Acetyl-L-Asparagine [cytosol] ⇌ N-Acetyl-L-Asparagine [extracellular space]. Transport of N-Acetyl-L-Asparagine, no gene assigned.
- Cortisone [cytosol] ⇌ Cortisone [extracellular space]. Extracellular Transport of Cortisone, no gene assigned.
- Glycolic acid [cytosol] ⇌ Glycolic acid [extracellular space]. Diffusion of Glycolate, no gene assigned.
- H2O [cytosol] + ATP [cytosol] + 20-Carboxy-leukotriene B4 [cytosol] → Hydrogen Ion [cytosol] + ADP [cytosol] + Phosphate [cytosol] + 20-Carboxy-leukotriene B4 [extracellular space]. "Transport of W-Carboxy Leukotriene B4, Active Transport", no gene assigned.
- "N6,N6,N6-Trimethyl-L-lysine" [cytosol] ⇌ "N6,N6,N6-Trimethyl-L-lysine" [extracellular space]. "Transport of N6, N6, N6-Trimethyl-L-Lysine, Diffusion", no gene assigned.
- Urocanic acid [cytosol] ⇌ Urocanic acid [extracellular space]. Transport of Urocanate, no gene assigned.
- 16a-Hydroxyestrone [cytosol] ⇌ 16a-Hydroxyestrone [extracellular space]. Transport of 16Alpha-Hydroxyestrone, no gene assigned.
- "1-Linoleoyl-Cholesterol, Cholesterol-Ester (18:2, Delta 9, 12)" [extracellular space] ⇌ "1-Linoleoyl-Cholesterol, Cholesterol-Ester (18:2, Delta 9, 12)" [cytosol]. "Transport of 1-Gamma-Linolenoyl-Cholesterol, Cholesterol-Ester (18:2, Delta 9, 12)", no gene assigned.
- "1-Linoleoyl-Cholesterol, Cholesterol-Ester (18:2, Delta 9, 12)" [bpL] ⇌ "1-Linoleoyl-Cholesterol, Cholesterol-Ester (18:2, Delta 9, 12)" [cytosol]. Transport of 1-Gamma-Linolenoyl-Cholesterol, Cholesterol-Ester (18:2, Delta 9, 12) (Liver), no gene assigned.
- "1-Timnodnoyl-Cholesterol, Cholesterol-Ester (20:5, Delta 5,8,11,14,17)" [extracellular space] ⇌ "1-Timnodnoyl-Cholesterol, Cholesterol-Ester (20:5, Delta 5,8,11,14,17)" [cytosol]. "Transport of 1-Timnodnoyl-Cholesterol, Cholesterol-Ester (20:5, Delta 5, 8, 11, 14, 17)", no gene assigned.
- "1-Timnodnoyl-Cholesterol, Cholesterol-Ester (20:5, Delta 5,8,11,14,17)" [bpL] ⇌ "1-Timnodnoyl-Cholesterol, Cholesterol-Ester (20:5, Delta 5,8,11,14,17)" [cytosol]. Transport of 1-Timnodnoyl-Cholesterol, Cholesterol-Ester (20:5, Delta 5, 8, 11, 14, 17) (Liver), no gene assigned.
- "Cholesteryl Docosahexanoate, Cholesterol-Ester (22:6, Delta 4,7,10,13,16,19)" [extracellular space] ⇌ "Cholesteryl Docosahexanoate, Cholesterol-Ester (22:6, Delta 4,7,10,13,16,19)" [cytosol]. "Transport of Cholesteryl Docosahexanoate, Cholesterol-Ester (22:6, Delta 4, 7, 10, 13, 16, 19)", no gene assigned.
- "Cholesteryl Docosahexanoate, Cholesterol-Ester (22:6, Delta 4,7,10,13,16,19)" [bpL] ⇌ "Cholesteryl Docosahexanoate, Cholesterol-Ester (22:6, Delta 4,7,10,13,16,19)" [cytosol]. Transport of Cholesteryl Docosahexanoate, Cholesterol-Ester (22:6, Delta 4, 7, 10, 13, 16, 19) (Liver), no gene assigned.
- Hexanoate (N-C6:0) [cytosol] ⇌ Hexanoate (N-C6:0) [extracellular space]. "Transport of Hexanoate (N-C6:0), Extracellular", no gene assigned.
- Erucic acid [cytosol] ⇌ Erucic acid [extracellular space]. Ce2512Te, no gene assigned.
- Epinephrine [extracellular space] ⇌ Epinephrine [cytosol]. "Adrenaline (Epinephrine) Transport, Uniport", no gene assigned. MetaNetX MNXR95489.
- Epinephrine [bpL] ⇌ Epinephrine [cytosol]. Adrenaline (Epinephrine) Transport, Uniport (Liver), no gene assigned.
- De-Fuc Form Of Pa6 (Wo Peptide Linkage) [extracellular space] ⇌ De-Fuc Form Of Pa6 (Wo Peptide Linkage) [cytosol]. "De-Fuc Form of Pa6 (W/O Peptide Linkage) Transport, Lysosome to Extracellular", no gene assigned.
- De-Fuc Form Of Pa6 (Wo Peptide Linkage) [bpL] ⇌ De-Fuc Form Of Pa6 (Wo Peptide Linkage) [cytosol]. De-Fuc Form of Pa6 (W/O Peptide Linkage) Transport, Lysosome to ExtracellularTransport of De-Fuc Form of Pa6, Lysosomal (Liver), no gene assigned.
- 2-Methylhippuric acid [cytosol] ⇌ 2-Methylhippuric acid [extracellular space]. "Transport of O-Methylhippurate, Extracellular", no gene assigned.
- Ammonia [extracellular space] ⇌ Ammonia [cytosol]. Transport of Ammonium ion (EC 3.2.1.18), no gene assigned. MetaNetX MNXR82602.
- H2O [cytosol] + ATP [cytosol] + 1-Heptadecanoylglycerophosphoethanolamine (C17:0 Pe) [cytosol] → Hydrogen Ion [cytosol] + ADP [cytosol] + Phosphate [cytosol] + 1-Heptadecanoylglycerophosphoethanolamine (C17:0 Pe) [extracellular space]. Transport of 1-Heptadecanoylglycerophosphoethanolamine (C17:0 Pe), encoded by ATP11A or ATP11C.
- H2O [cytosol] + ATP [cytosol] + Sphingomyelin [cytosol] → Hydrogen Ion [cytosol] + ADP [cytosol] + Phosphate [cytosol] + Sphingomyelin [extracellular space]. "Extracellular Transport of Sphingomyeline, Active Transport", encoded by ABCB1 or ABCC1.
- H2O [compartment l] + ATP [compartment l] + Sphingomyelin [extracellular space] → Phosphate [compartment l] + Hydrogen Ion [compartment l] + Sphingomyelin [compartment l] + ADP [compartment l]. Endocytosis of Sphingomyelin, no gene assigned.
- Ecgonine methyl ester [cytosol] ⇌ Ecgonine methyl ester [extracellular space]. "Transport of Succinic Semialdehyde, Extracellular Space", no gene assigned.
- H2O [cytosol] + ATP [cytosol] + 18-Hydroxyarachidonic acid [cytosol] → Hydrogen Ion [cytosol] + ADP [cytosol] + Phosphate [cytosol] + 18-Hydroxyarachidonic acid [extracellular space]. "Transport of 18 Hydroxy Arachidonic Acid, Extracellular Space, Active Transport", no gene assigned.
- 2-Oxoarginine [cytosol] ⇌ 2-Oxoarginine [extracellular space]. "Transport of 5-Guanidino-2-Oxopentanoic Acid, Extracellular", no gene assigned.
- H2O [cytosol] + ATP [cytosol] + Estrone [cytosol] → Hydrogen Ion [cytosol] + ADP [cytosol] + Phosphate [cytosol] + Estrone [extracellular space]. "Transport of Estrone, Extracellular", no gene assigned.
- 25-Hydroxycholesterol [cytosol] → 25-Hydroxycholesterol [extracellular space]. "Transport of 25-Hydroxycholesterol, Extracellular Space, within Lipoproteins", no gene assigned.
- Sodium [extracellular space] + Iodotyrosine [cytosol] ⇌ Sodium [cytosol] + Iodotyrosine [extracellular space]. Transport of 3-Iodo-L-Tyrosine, no gene assigned.
- Sodium [extracellular space] + "3,5-Diiodo-L-tyrosine" [cytosol] ⇌ Sodium [cytosol] + "3,5-Diiodo-L-tyrosine" [extracellular space]. "Transport of 3, 5-Diiodo-L-Tyrosine", no gene assigned.
- Propylene glycol [cytosol] ⇌ Propylene glycol [extracellular space]. Assumed Passive Diffusion into Extracellular Space, no gene assigned.
- Trans-Hexadec-2-Enoyl Carnitine [cytosol] ⇌ Trans-Hexadec-2-Enoyl Carnitine [extracellular space]. Passive Diffusion into Extracellular Space, encoded by SLC22A5 or SLC1A5.
- H2O [cytosol] + ATP [cytosol] + Pristanic acid [cytosol] → Hydrogen Ion [cytosol] + ADP [cytosol] + Phosphate [cytosol] + Pristanic acid [extracellular space]. Transport (ATP-Dependent) into Extracellular Space, no gene assigned.
- H2O [cytosol] + ATP [cytosol] + "12,13-DHOME" [cytosol] → Hydrogen Ion [cytosol] + ADP [cytosol] + Phosphate [cytosol] + "12,13-DHOME" [extracellular space]. Transport (ATP-Dependent) into Extracellular Space, no gene assigned.
- Cocaine [extracellular space] ⇌ Cocaine [cytosol]. Transport of Cocaine, no gene assigned.
- Cocaine [bdL] ⇌ Cocaine [cytosol]. Transport of Cocaine (Liver), no gene assigned.
- Cocaine [bpL] ⇌ Cocaine [cytosol]. Transport of Cocaine (Liver), no gene assigned.
- D-Arginine [extracellular space] ⇌ D-Arginine [cytosol]. "Transport of D-Arginine, Extracellular", no gene assigned.
- D-Arginine [bpL] ⇌ D-Arginine [cytosol]. Transport of D-Arginine, Extracellular (Liver), no gene assigned.
- Norsalsolinol [cytosol] ⇌ Norsalsolinol [extracellular space]. "Transport of 6, 7-Dihydroxy-1, 2, 3, 4-Tetrahydroisoquinoline", no gene assigned.
- Ganglioside GA1 (d18:1/12:0) [extracellular space] → Ganglioside GA1 (d18:1/12:0) [compartment l]. Ganglioside Ga1 (Asialo Gm1) Endocytosis, no gene assigned.
- Ganglioside Gm1 [extracellular space] → Ganglioside Gm1 [Golgi apparatus]. Ganglioside Gm1 Endocytosis, no gene assigned.
- Sphingomyelin [Golgi apparatus] → Sphingomyelin [extracellular space]. Vesicle Transport of Sphingomyelin from Golgi to Extracellular, no gene assigned.
- D-Ornithine [cytosol] ⇌ D-Ornithine [extracellular space]. HMR_9180 (EC 3.1.1.1, 3.1.1.3), no gene assigned.
- H2O [cytosol] + ATP [cytosol] + "Lithocholic acid-24glucuronide, CDCA-24G" [cytosol] → Hydrogen Ion [cytosol] + ADP [cytosol] + Phosphate [cytosol] + "Lithocholic acid-24glucuronide, CDCA-24G" [extracellular space]. Glucuronidated bile acid excretion (LCA-24G), encoded by ABCC3 or ABCB11 or ABCC3 or ABCC3 or ABCC2 or ABCG2.
- "Lithocholic acid-24glucuronide, CDCA-24G" [cytosol] ⇌ "Lithocholic acid-24glucuronide, CDCA-24G" [endoplasmic reticulum]. Glucuronidated Compound Transport (LCA-24G), no gene assigned.
- H2O [cytosol] + ATP [cytosol] + "Lithocholic acid-3glucuronide, CDCA-3G" [cytosol] → Hydrogen Ion [cytosol] + ADP [cytosol] + Phosphate [cytosol] + "Lithocholic acid-3glucuronide, CDCA-3G" [extracellular space]. Glucuronidated bile acid excretion (LCA-3G), encoded by ABCC3 or ABCB11 or ABCC3 or ABCC3 or ABCC2 or ABCG2.
- "Lithocholic acid-3glucuronide, CDCA-3G" [cytosol] ⇌ "Lithocholic acid-3glucuronide, CDCA-3G" [endoplasmic reticulum]. Glucuronidated Compound Transport (LCA-3G), no gene assigned.
- Chondroitin Sulfate A (GalNac4S-Glca) Proteoglycan [Golgi apparatus] → Chondroitin Sulfate A (GalNac4S-Glca) Proteoglycan [bdL]. Chondroitin Sulfate A Transport, Golgi to ExtracellularChondroitin Sulfate A Transport, Extracellular to Lysosome (Liver), no gene assigned.
- Chondroitin Sulfate B / Dermatan Sulfate (Idoa2S-GalNac4S) Proteoglycan [Golgi apparatus] → Chondroitin Sulfate B / Dermatan Sulfate (Idoa2S-GalNac4S) Proteoglycan [bdL]. Chondroitin Sulfate B Transport, Golgi to ExtracellularChondroitin Sulfate B Transport, Extracellular to Lysosome (Liver), no gene assigned.
- Formiminoglutamic acid [cytosol] ⇌ Formiminoglutamic acid [bdL]. Transport of N-Formimidoyl-L-Glutamate (Liver), no gene assigned.
- Mevalonic acid [cytosol] ⇌ Mevalonic acid [bdL]. Transport of (R)-Mevalonate (Liver), no gene assigned.
- Sodium [bdL] ⇌ Sodium [cytosol]. Sodium Transport (Uniport)Sodium Proton Antiporter (H:Na Is 1:1)Sodium/Ammonium Proton AntiporterSodium Transport via Diffusion (Perioxisome)Sodium Proton Antiporter (H:Na Is 1:1) (Liver), encoded by SLC5A3 or SLC5A1 or SLC5A5.
- Sodium [cytosol] + 7a-Hydroxy-cholestene-3-one [cytosol] ⇌ Sodium [bdL] + 7a-Hydroxy-cholestene-3-one [bdL]. Lipid, Flip-Flop Intracellular TransportTransport of 7Alpha-Hydroxycholest-4-En-3-One, Sodium Symport (Liver), no gene assigned.
- Sodium [bpL] + "3,5-Diiodo-L-tyrosine" [cytosol] ⇌ Sodium [cytosol] + "3,5-Diiodo-L-tyrosine" [bpL]. Transport of 3, 5-Diiodo-L-Tyrosine (Liver), no gene assigned.
- Sodium [bpL] + Iodotyrosine [cytosol] ⇌ Sodium [cytosol] + Iodotyrosine [bpL]. Transport of 3-Iodo-L-Tyrosine (Liver), no gene assigned.
- Sodium [cytosol] + 4-Trimethylammoniobutanoic acid [cytosol] ⇌ Sodium [bpL] + 4-Trimethylammoniobutanoic acid [bpL]. Transport of 4- (Trimethylammonio)Butanoate, Sodium Symport (Liver), no gene assigned.
- 5a-Dihydrotestosterone sulfate [cytosol] ⇌ 5a-Dihydrotestosterone sulfate [bpL]. Sulfonated Testosterone Transport (Liver), no gene assigned.
- 2-Oxoarginine [cytosol] ⇌ 2-Oxoarginine [bpL]. Transport of 5-Guanidino-2-Oxopentanoic Acid, Extracellular (Liver), no gene assigned.
- 5(S)-Hydroperoxyeicosatetraenoic acid [cytosol] ⇌ 5(S)-Hydroperoxyeicosatetraenoic acid [bpL]. Transport of 5(S)-HPETE, Diffusion (Liver), no gene assigned.
- 6beta-Hydroxytestosterone [cytosol] ⇌ 6beta-Hydroxytestosterone [bpL]. Hydroxylated Testosterone Transport (Liver), no gene assigned.
- 7-Dehydrocholesterol [cytosol] ⇌ 7-Dehydrocholesterol [bpL]. Transport of Cholesta-5, 7-Dien-3Beta-Ol, Diffusion (Liver), no gene assigned.
- N-Acetylornithine [cytosol] ⇌ N-Acetylornithine [bpL]. Diffusion of N(2)-Acetyl-L-Ornithine (Liver), no gene assigned.
- Adipic acid [cytosol] ⇌ Adipic acid [bpL]. Transport of Adipic Acid, Diffusion (Liver), no gene assigned.
- Adrenic acid [bpL] ⇌ Adrenic acid [cytosol]. Fatty Acid Transport via Diffusion (Liver), no gene assigned.
- Adrenic acid [extracellular space] ⇌ Adrenic acid [cytosol]. Fatty Acid Transport via Diffusion, no gene assigned. MetaNetX MNXR95490.
- Sodium [cytosol] + Adrenic acid [cytosol] ⇌ Sodium [extracellular space] + Adrenic acid [extracellular space]. Fatty Acid Electroneutral Transport, encoded by SLC27A5 or SLC27A2. MetaNetX MNXR99455.
- AICAR [bpL] ⇌ AICAR [cytosol]. Transport of 5-Amino-1- (5-Phospho-D-Ribosyl)Imidazole-4-Carboxamide (Liver), no gene assigned.
- Aldosterone [cytosol] ⇌ Aldosterone [bpL]. Aldosterone Transport (Liver), no gene assigned.
- Antipyrine [bpL] ⇌ Antipyrine [cytosol]. Transport of Antipyrine (Liver), no gene assigned.
- (+)-a-Pinene [bpL] ⇌ (+)-a-Pinene [cytosol]. Transport of (+)-Alpha-Pinene (Liver), no gene assigned.
- 5-HETE [cytosol] ⇌ 5-HETE [bpL]. Transport of 5(S)-HETE, Diffusion (Liver), no gene assigned.
- Prostaglandin J2 [cytosol] ⇌ Prostaglandin J2 [bpL]. Transport of Prostaglandin J2, Diffusion (Liver), no gene assigned.
- Picolinic acid [cytosol] ⇌ Picolinic acid [bpL]. Assumed Passive Diffusion into Extracellular Space (Liver), no gene assigned.
- "12,13-EpOME" [cytosol] ⇌ "12,13-EpOME" [bpL]. Transport of 12 (13)-Epome, Diffusion (Liver), no gene assigned.
- N-Acetyl-L-Asparagine [cytosol] ⇌ N-Acetyl-L-Asparagine [bpL]. Transport of N-Acetyl-L-Asparagine (Liver), no gene assigned.
- Erucic acid [cytosol] ⇌ Erucic acid [bpL]. Ce2512Te (Liver), no gene assigned.
- Cortisone [cytosol] ⇌ Cortisone [bpL]. Extracellular Transport of CortisoneIntracellular Transport of Cortisone (Liver), no gene assigned.
- Docosahexaenoic acid [bpL] ⇌ Docosahexaenoic acid [cytosol]. Fatty Acid Transport via Diffusion (Liver), no gene assigned.
- Sodium [cytosol] + Docosahexaenoic acid [cytosol] ⇌ Sodium [extracellular space] + Docosahexaenoic acid [extracellular space]. Fatty Acid Electroneutral Transport, encoded by SLC27A5 or SLC27A2. MetaNetX MNXR99456.
- H2O [cytosol] + ATP [cytosol] + Docosahexaenoic acid [cytosol] → Hydrogen Ion [cytosol] + ADP [cytosol] + Phosphate [cytosol] + Docosahexaenoic acid [extracellular space]. Transport of Docosahexaenoate, no gene assigned.
- Chondroitin Sulfate C (GalNac6S-Glca) Proteoglycan [Golgi apparatus] → Chondroitin Sulfate C (GalNac6S-Glca) Proteoglycan [bpL]. Chondroitin Sulfate C Transport, Golgi to ExtracellularChondroitin Sulfate C Transport, Extracellular to Lysosome (Liver), no gene assigned.
- "8,11,14-Eicosatrienoic acid" [bpL] ⇌ "8,11,14-Eicosatrienoic acid" [cytosol]. Fatty Acid Transport via Diffusion (Liver), encoded by SLC27A5.
- "8,11,14-Eicosatrienoic acid" [extracellular space] ⇌ "8,11,14-Eicosatrienoic acid" [cytosol]. Fatty Acid Transport via Diffusion, encoded by SLC27A5. MetaNetX MNXR97504.
- H2O [cytosol] + ATP [cytosol] + "8,11,14-Eicosatrienoic acid" [cytosol] → Hydrogen Ion [cytosol] + ADP [cytosol] + Phosphate [cytosol] + "8,11,14-Eicosatrienoic acid" [extracellular space]. ATP-Binding Cassette (ABC) Tcdb:3.A.1.211.1, encoded by ABCA1. MetaNetX MNXR105496.
- Dodecanedioic Acid [cytosol] ⇌ Dodecanedioic Acid [bpL]. Transport of Dodecanedioic Acid by Diffusion (Liver), no gene assigned.
- Ebastine [bpL] ⇌ Ebastine [cytosol]. Transport of Ebastine (Liver), no gene assigned.
- Ecgonine methyl ester [cytosol] ⇌ Ecgonine methyl ester [bpL]. Transport of Succinic Semialdehyde, Extracellular Space (Liver), no gene assigned.
- H2O [cytosol] + ATP [cytosol] + Estrone sulfate [bpL] → Hydrogen Ion [cytosol] + ADP [cytosol] + Phosphate [cytosol] + Estrone sulfate [cytosol]. Estrone-Sulphate Transport by ABCa8 (Liver), encoded by ABCA8.
- "Fructose 1,6-bisphosphate" [cytosol] ⇌ "Fructose 1,6-bisphosphate" [bpL]. Transport to Extracellular Space (Liver), no gene assigned.
- Gd1C [cytosol] ⇌ Gd1C [bpL]. Transport of Gd1C (Liver), no gene assigned.
- Gq1B [cytosol] ⇌ Gq1B [bpL]. Transport of Gq1B (Liver), no gene assigned.
- Trans-Hexadec-2-Enoyl Carnitine [cytosol] ⇌ Trans-Hexadec-2-Enoyl Carnitine [bpL]. Uptake via Octn2 Transporter into Extracellular SpacePassive Diffusion into Extracellular Space (Liver), encoded by SLC22A5 or SLC1A5.
- Hexadecanediocacid [cytosol] ⇌ Hexadecanediocacid [bpL]. Transport of Hexadecanediocacid by Diffusion (Liver), no gene assigned.
- Homocitrulline [cytosol] ⇌ Homocitrulline [bpL]. Transport of Homocitrulline (Liver), no gene assigned.
- D-Glucosyl-N-Acylsphingosine [cytosol] ⇌ D-Glucosyl-N-Acylsphingosine [bpL]. HMR_0770 (Liver), encoded by GLTP.
- Hexanoyl-CoA [cytosol] ⇌ Hexanoyl-CoA [bpL]. Transport of Hexanoate, Cytosol (Liver), no gene assigned.
- Keratan Sulfate Ii (Core 4-Linked) [bpL] → Keratan Sulfate Ii (Core 4-Linked) [compartment l]. Keratan Sulfate Ii (Core 4) Transport, Extracellular to Lysosome (Liver), no gene assigned.
- Tetracosanoic acid [bpL] ⇌ Tetracosanoic acid [cytosol]. Fatty Acid Transport via Diffusion (Liver), encoded by SLC27A2.
- Sodium [cytosol] + Tetracosanoic acid [cytosol] ⇌ Sodium [extracellular space] + Tetracosanoic acid [extracellular space]. Fatty Acid Electroneutral Transport, encoded by SLC27A5 or SLC27A2. MetaNetX MNXR99457.
- Tetracosanoic acid [extracellular space] ⇌ Tetracosanoic acid [cytosol]. Fatty Acid Transport via Diffusion, encoded by SLC27A2. MetaNetX MNXR101065.
- H2O [cytosol] + ATP [cytosol] + Tetracosanoic acid [cytosol] → Hydrogen Ion [cytosol] + ADP [cytosol] + Phosphate [cytosol] + Tetracosanoic acid [extracellular space]. ATP-Binding Cassette (ABC) Tcdb:3.A.1.211.1, encoded by ABCA1. MetaNetX MNXR105494.
- ATP [cytosol] + CoA [cytosol] + Tetracosanoic acid [extracellular space] → AMP [cytosol] + Pyrophosphate [cytosol] + Tetracosanoyl-CoA [cytosol]. Lignocerate Transport by FATP, encoded by SLC27A1 or SLC27A2.
- Linoleyl carnitine [cytosol] ⇌ Linoleyl carnitine [bpL]. Transport of Linoleyl Carnitine, Diffusion (Liver), no gene assigned.
- Sebacic acid [cytosol] ⇌ Sebacic acid [bpL]. Transport of Sebacic Acid by Diffusion (Liver), no gene assigned.
- O-Octadecanoyl-R-Carnitine [bpL] ⇌ O-Octadecanoyl-R-Carnitine [cytosol]. Transport of O-Octadecanoyl-R-Carnitine (Liver), no gene assigned.
- Sodium [cytosol] + O-Octadecanoyl-R-Carnitine [cytosol] → Sodium [extracellular space] + O-Octadecanoyl-R-Carnitine [extracellular space]. Transport of O-Octadecanoyl-R-Carnitine, encoded by SLC22A5.
- O-Octadecanoyl-R-Carnitine [extracellular space] ⇌ O-Octadecanoyl-R-Carnitine [cytosol]. Transport of O-Octadecanoyl-R-Carnitine, no gene assigned.
- Stearidonic acid [bpL] ⇌ Stearidonic acid [cytosol]. Fatty Acid Transport via Diffusion (Liver), no gene assigned.
- Stearidonic acid [extracellular space] ⇌ Stearidonic acid [cytosol]. Fatty Acid Transport via Diffusion, no gene assigned. MetaNetX MNXR104604.
- H2O [cytosol] + ATP [cytosol] + Stearidonic acid [cytosol] → Hydrogen Ion [cytosol] + ADP [cytosol] + Phosphate [cytosol] + Stearidonic acid [extracellular space]. ATP-Binding Cassette (ABC) Tcdb:3.A.1.211.1, encoded by ABCA1. MetaNetX MNXR105489.
- Suberic acid [cytosol] ⇌ Suberic acid [bpL]. Transport of Suberic Acid by Diffusion (Liver), no gene assigned.
- Sodium [cytosol] + "3a,7a,12a-Trihydroxy-5b-cholestanoic acid" [cytosol] ⇌ Sodium [bpL] + "3a,7a,12a-Trihydroxy-5b-cholestanoic acid" [bpL]. Lipid, Flip-Flop Intracellular TransportTransport of 3Alpha, 7Alpha, 12Alpha-Trihydroxy-5Beta-Cholestanoate, Sodium Symport (Liver), no gene assigned.
- "N6,N6,N6-Trimethyl-L-lysine" [cytosol] ⇌ "N6,N6,N6-Trimethyl-L-lysine" [bpL]. Transport of N6, N6, N6-Trimethyl-L-Lysine, Diffusion (Liver), no gene assigned.
- Sodium [cytosol] + "3 alpha,7 alpha,26-Trihydroxy-5beta-cholestane" [cytosol] ⇌ Sodium [bpL] + "3 alpha,7 alpha,26-Trihydroxy-5beta-cholestane" [bpL]. Transport of 5Beta-Cholestane-3Alpha, 7Alpha, 26-Triol, Sodium Symport (Liver), encoded by SLC10A1.
- FAD [bpL] ⇌ FAD [cytosol]. Facilitated Diffusion (Liver), no gene assigned.
- 2 Sodium [bpL] + Lithocholic acid glycine conjugate [bpL] → 2 Sodium [cytosol] + Lithocholic acid glycine conjugate [cytosol]. Glycoside-Pentoside-Hexuronide (Gph):Cation Symporter Tcdb:2.A.28.1.1 (Liver), encoded by SLC10A1.
- B-Carotene [extracellular space] ⇌ B-Carotene [cytosol]. Beta-Carotene Transport via Diffusion, no gene assigned. MetaNetX MNXR96450.
- Sodium [extracellular space] + Choline [extracellular space] ⇌ Sodium [cytosol] + Choline [cytosol]. "Choline, Sodium Symport", encoded by SLC5A7. MetaNetX MNXR96707.
- Choline [extracellular space] ⇌ Choline [cytosol]. Choline Uniport, encoded by SLC22A2 or SLC22A5 or SLC22A2. MetaNetX MNXR96693.
- Deoxyguanosine [extracellular space] ⇌ Deoxyguanosine [cytosol]. Deoyguanosine Transport via Diffusion, encoded by SLC29A2. MetaNetX MNXR97324.
- Sodium [cytosol] + Stearic acid [cytosol] ⇌ Sodium [extracellular space] + Stearic acid [extracellular space]. Fatty Acid Electroneutral Transport, encoded by SLC27A1 or SLC27A1. MetaNetX MNXR99452.
- Fe2+ [extracellular space] → Fe2+ [cytosol]. Transport of Iron (Fe2+), no gene assigned. MetaNetX MNXR99505.
- Hydrogen peroxide [extracellular space] ⇌ Hydrogen peroxide [cytosol]. Hydrogen Peroxide Transport via Diffusion, no gene assigned. MetaNetX MNXR98640.
- Sodium [extracellular space] + Inosine [extracellular space] → Sodium [cytosol] + Inosine [cytosol]. Transport of Inosine via Sodium Symport, encoded by SLC28A2 or SLC28A3. MetaNetX MNXR100851.
- Superoxide [cytosol] ⇌ Superoxide [extracellular space]. "Transport of peroxide Anion via Diffusion, Extracellular", no gene assigned. MetaNetX MNXR102089.
- H2O [cytosol] + ATP [cytosol] + Phosphatidylcholine [cytosol] → Hydrogen Ion [cytosol] + ADP [cytosol] + Phosphate [cytosol] + Phosphatidylcholine [extracellular space]. Phosphatidylcholine Transporter, encoded by ABCB4 or ABCB4 or ABCB4 or ABCA1. MetaNetX MNXR102419.
- Phytanic acid [extracellular space] ⇌ Phytanic acid [cytosol]. Fatty Acid Transport via Diffusion, no gene assigned. MetaNetX MNXR102660.
- Sodium [extracellular space] + Pantothenic acid [extracellular space] ⇌ Sodium [cytosol] + Pantothenic acid [cytosol]. Active Transport, no gene assigned.
- ATP [cytosol] ⇌ ATP [extracellular space]. ATP Exporter (ATP-E) Tcdb:9.A.6.1.1, no gene assigned. MetaNetX MNXR96140.
- 2 Sodium [extracellular space] + Lithocholyltaurine [extracellular space] → 2 Sodium [cytosol] + Lithocholyltaurine [cytosol]. Glycoside-Pentoside-Hexuronide (Gph):Cation Symporter Tcdb:2.A.28.1.1, encoded by SLC10A1. MetaNetX MNXR105481.
- 2 Sodium [extracellular space] + Lithocholic acid glycine conjugate [extracellular space] → 2 Sodium [cytosol] + Lithocholic acid glycine conjugate [cytosol]. Glycoside-Pentoside-Hexuronide (Gph):Cation Symporter Tcdb:2.A.28.1.1, encoded by SLC10A1. MetaNetX MNXR105482.
- H2O [cytosol] + ATP [cytosol] + 2 Sodium [extracellular space] + Ascorbic acid [extracellular space] → Hydrogen Ion [cytosol] + ADP [cytosol] + Phosphate [cytosol] + 2 Sodium [cytosol] + Ascorbic acid [cytosol]. Transport of L-Ascorbate by Svct1 Or Svct2 Transporter, encoded by SLC23A1 or SLC23A2. MetaNetX MNXR96046.
- H2O [cytosol] + ATP [cytosol] + 2 Sodium [extracellular space] + D-Galactose [extracellular space] → Hydrogen Ion [cytosol] + ADP [cytosol] + Phosphate [cytosol] + 2 Sodium [cytosol] + D-Galactose [cytosol]. Transport of D-Galactose from Extracellular Space to Cytosol of Mucosal Cells in Small Intestine, encoded by SLC5A1. MetaNetX MNXR100011.
- ATP [cytosol] + CoA [cytosol] + R Total [extracellular space] → AMP [cytosol] + Pyrophosphate [cytosol] + R Total Coenzyme A [cytosol]. Uptake of Rtotal, encoded by SLC27A4. MetaNetX MNXR104109.
- 2 Sodium [extracellular space] + Thymidine [extracellular space] → 2 Sodium [cytosol] + Thymidine [cytosol]. Thymidine Transport (1:2 Na/Thymd Symport), encoded by SLC28A3.
- Ketoleucine [extracellular space] ⇌ Ketoleucine [cytosol]. Transport of 4-Methyl-2-Oxopentanoate, no gene assigned. MetaNetX MNXR95035.
- AICAR [extracellular space] ⇌ AICAR [cytosol]. Transport of 5-Amino-1- (5-Phospho-D-Ribosyl)Imidazole-4-Carboxamide, no gene assigned. MetaNetX MNXR95641.
- L-Alanine [extracellular space] ⇌ L-Alanine [cytosol]. Transport of Alanine via Pat4, encoded by SLC36A4.
- L-Tryptophan [cytosol] + L-Alanine [extracellular space] ⇌ L-Alanine [cytosol] + L-Tryptophan [extracellular space]. Amino Acid-Polyamine-Organocation (Apc) Tcdb:2.A.3.8.1, encoded by SLC7A5. MetaNetX MNXR105518.
- L-Alanine [cytosol] → L-Alanine [bdG]. Transport of Alanine via Pat4 (Gall), encoded by SLC36A4.
- L-Tryptophan [extracellular space] ⇌ L-Tryptophan [cytosol]. L-Tryptophan Transport, encoded by SLC6A14 or (SLC6A19 and CLTRN) or (SLC6A19 and ACE2). MetaNetX MNXR104949.
- L-Tryptophan [cytosol] → L-Tryptophan [bdG]. L-Tryptophan Transport in via Sodium SymportL-Tryptophan Transport (Gall), encoded by SLC6A14 or (SLC6A19 and CLTRN) or (SLC6A19 and ACE2).
- H2O [cytosol] + ATP [cytosol] + Estrone sulfate [extracellular space] → Hydrogen Ion [cytosol] + ADP [cytosol] + Phosphate [cytosol] + Estrone sulfate [cytosol]. Estrone-Sulphate Transport by ABCa8, encoded by ABCA8.
- S-Adenosylmethionine [cytosol] ⇌ S-Adenosylmethionine [extracellular space]. "Transport of S-Adenosyl-L-Methionine, Paracellular Transport", encoded by SLC25A26 or SLC25A26 or SLC25A26.
- L-Alpha-aminobutyric acid [cytosol] ⇌ L-Alpha-aminobutyric acid [extracellular space]. (S)-2-Aminobutanoate, no gene assigned.
- Sodium [cytosol] + Lithocholic acid [cytosol] ⇌ Sodium [extracellular space] + Lithocholic acid [extracellular space]. "Transport of Lithocholate, Sodium Symport", encoded by SLC10A1.
- "N6,N6,N6-Trimethyl-L-lysine" [cytosol] ⇌ "N6,N6,N6-Trimethyl-L-lysine" [extracellular space]. "Transport of N6, N6, N6-Trimethyl-L-Lysine, Diffusion", no gene assigned.
- L-Prolinylglycine [cytosol] ⇌ L-Prolinylglycine [extracellular space]. Transport of Prolylglycine, no gene assigned.
- "6Z,9Z-Octadecadienoylcarnitine" [extracellular space] ⇌ "6Z,9Z-Octadecadienoylcarnitine" [cytosol]. "Transport of 6Z,9Z-Octadecadienoylcarnitine", no gene assigned.
- Ethanolamine [extracellular space] ⇌ Ethanolamine [cytosol]. "Ethanolamine Transport via Diffusion, Extracellular", no gene assigned. MetaNetX MNXR97974.
- Menaquinone-7 [cytosol] ⇌ Menaquinone-7 [extracellular space]. Menaquinone Secretion/ Uptake (Menaquinone 7), no gene assigned.
- De-Fuc Form Of Pa6 (Wo Peptide Linkage) [extracellular space] ⇌ De-Fuc Form Of Pa6 (Wo Peptide Linkage) [cytosol]. "De-Fuc Form of Pa6 (W/O Peptide Linkage) Transport, Lysosome to Extracellular", no gene assigned.
- "Phosphorylase-Limit Dextrin (Glycogenin-1,6{4[1,4-Glc], 4[1,4-Glc]})" [cytosol] ⇌ "Phosphorylase-Limit Dextrin (Glycogenin-1,6{4[1,4-Glc], 4[1,4-Glc]})" [extracellular space]. Transport of Phosphorylase-Limit Dextrin, no gene assigned.
- Sodium [cytosol] + "3 alpha,7 alpha,26-Trihydroxy-5beta-cholestane" [cytosol] ⇌ Sodium [extracellular space] + "3 alpha,7 alpha,26-Trihydroxy-5beta-cholestane" [extracellular space]. "Transport of 5Beta-Cholestane-3Alpha, 7Alpha, 26-Triol, Sodium Symport", encoded by SLC10A1.
- H2O [extracellular space] ⇌ H2O [cytosol]. H2O Transport via Diffusion, no gene assigned. MetaNetX MNXR98641.
- 3 Sodium [extracellular space] + Phosphate [extracellular space] ⇌ Phosphate [cytosol] + 3 Sodium [cytosol]. Phosphate Transport In/Out via Three Na+ Symporter, encoded by SLC17A4 or SLC17A3 or SLC17A2 or SLC17A1 or SLC34A1 or SLC34A2. MetaNetX MNXR102874.
- Menaquinone-8 [cytosol] ⇌ Menaquinone-8 [extracellular space]. Menaquinone Secretion/ Uptake (Menaquinone 8), no gene assigned.
- H2O [compartment l] + ATP [compartment l] + Sphingomyelin [extracellular space] → Phosphate [compartment l] + Hydrogen Ion [compartment l] + Sphingomyelin [compartment l] + ADP [compartment l]. Endocytosis of Sphingomyelin, no gene assigned.
- Cocaine [bdG] ⇌ Cocaine [cytosol]. Transport of Cocaine (Gall), no gene assigned.
- Fe3+ [cytosol] → Fe3+ [bdG]. Transport of Ferrous Iron into Blood (Gall), encoded by SLC40A1.
- Formiminoglutamic acid [cytosol] ⇌ Formiminoglutamic acid [bdG]. Transport of N-Formimidoyl-L-Glutamate (Gall), no gene assigned.
- D-Glucosyl-N-Acylsphingosine [cytosol] ⇌ D-Glucosyl-N-Acylsphingosine [bdG]. HMR_0770 (Gall), encoded by GLTP.
- H2O [Golgi apparatus] + ATP [Golgi apparatus] + D-Glucosyl-N-Acylsphingosine [bdG] → Hydrogen Ion [Golgi apparatus] + D-Glucosyl-N-Acylsphingosine [Golgi apparatus] + Phosphate [Golgi apparatus] + ADP [Golgi apparatus]. Endocytosis of Glucosylceramide (Gall), no gene assigned.
- Sodium [bdG] + Inosine [bdG] → Sodium [cytosol] + Inosine [cytosol]. Transport of Inosine via Sodium Symport (Gall), encoded by SLC28A2 or SLC28A3.
- Mevalonic acid [cytosol] ⇌ Mevalonic acid [bdG]. Transport of (R)-Mevalonate (Gall), no gene assigned.
- Menaquinone-7 [cytosol] ⇌ Menaquinone-7 [bdG]. Menaquinone Secretion/ Uptake (Menaquinone 7) (Gall), no gene assigned.
- Menaquinone-8 [cytosol] ⇌ Menaquinone-8 [bdG]. Menaquinone Secretion/ Uptake (Menaquinone 8) (Gall), no gene assigned.
- Oxygen [bdG] ⇌ Oxygen [cytosol]. Transport of Oxygen, Endoplasmic ReticulumTransport of Oxygen, (Diffusion)Transport of Oxygen, NuclearTransport of Oxygen, PeroxisomalO2 Transport (Diffusion) (Gall), no gene assigned.
- ATP [cytosol] + CoA [cytosol] + Palmitic acid [bdG] → AMP [cytosol] + Pyrophosphate [cytosol] + Palmityl-CoA [cytosol]. Transport of Hexadecanoate (Gall), encoded by SLC27A4.
- H2O [cytosol] + ATP [cytosol] + Pristanic acid [cytosol] → Hydrogen Ion [cytosol] + ADP [cytosol] + Phosphate [cytosol] + Pristanic acid [bdG]. Transport (ATP-Dependent) into Extracellular Space (Gall), no gene assigned.
- H2O [cytosol] + ATP [cytosol] + 7a-Hydroxy-cholestene-3-one [cytosol] → Hydrogen Ion [cytosol] + ADP [cytosol] + Phosphate [cytosol] + 7a-Hydroxy-cholestene-3-one [bdG]. Transport of 7Alpha-Hydroxycholest-4-En-3-One, Active Transport (Gall), encoded by ABCB11 or ABCC3 or ABCC11.
- Sodium [cytosol] + 7a-Hydroxy-cholestene-3-one [cytosol] ⇌ Sodium [bdG] + 7a-Hydroxy-cholestene-3-one [bdG]. Lipid, Flip-Flop Intracellular TransportTransport of 7Alpha-Hydroxycholest-4-En-3-One, Sodium Symport (Gall), no gene assigned.
- Cholesterol Ester [bdG] ⇌ Cholesterol Ester [cytosol]. Cholesterol Ester Transporter (Gall), no gene assigned.
- Propylene glycol [cytosol] ⇌ Propylene glycol [bpG]. Assumed Passive Diffusion into Extracellular Space (Gall), no gene assigned.
- Benzoic acid [bpG] ⇌ Benzoic acid [cytosol]. Benzoate Transport (Diffusion)Benzene Transporter, Endoplasmic ReticulumIntracellular Transport of Benzoate (Gall), no gene assigned.
- 5-S-Cysteinyldopa [cytosol] ⇌ 5-S-Cysteinyldopa [bpG]. Transport of 5-S-Cysteinyldopa (Gall), no gene assigned.
- H2O [cytosol] + ATP [cytosol] + 5-S-Glutathionyl-L-Dopa [cytosol] → Hydrogen Ion [cytosol] + ADP [cytosol] + Phosphate [cytosol] + 5-S-Glutathionyl-L-Dopa [bpG]. Transport of 5-S-Glutathionyl-L-Dopa (Gall), encoded by RALBP1 or ABCC1.
- Ecgonine methyl ester [cytosol] ⇌ Ecgonine methyl ester [bpG]. Transport of Succinic Semialdehyde, Extracellular Space (Gall), no gene assigned.
- Oxygen [bpG] ⇌ Oxygen [cytosol]. Transport of Oxygen, Endoplasmic ReticulumTransport of Oxygen, (Diffusion)Transport of Oxygen, NuclearTransport of Oxygen, PeroxisomalO2 Transport (Diffusion) (Gall), no gene assigned.
- 1.5 Sodium [bpG] + Phosphate [bpG] ⇌ Phosphate [cytosol] + 1.5 Sodium [cytosol]. Phosphate Transport In/Out via Na+ Symporter (Gall), encoded by SLC20A1 or SLC20A2.
- H2O [compartment x] + ATP [compartment x] + Taurocholic acid [compartment x] → Hydrogen Ion [compartment x] + ADP [compartment x] + Phosphate [compartment x] + Taurocholic acid [bpG]. Vesicular Transport (Gall), no gene assigned.
- B-Carotene [extracellular space] ⇌ B-Carotene [cytosol]. Beta-Carotene Transport via Diffusion, no gene assigned. MetaNetX MNXR96450.
- 2 Sodium [extracellular space] + Estrone sulfate [extracellular space] → 2 Sodium [cytosol] + Estrone sulfate [cytosol]. Transport of Estrone-3-Sulfate via Sodium Symport, encoded by SLC10A1. MetaNetX MNXR97962.
- D-Glucose [endoplasmic reticulum] → D-Glucose [extracellular space]. Glucose Transport via Membrane Vesicle, no gene assigned. MetaNetX MNXR100188.